One subsystem of KBase model GCF_000011065.1, a genome-scale metabolic model of Bacteroides thetaiotaomicron VPI-5482: 14 reactions and 14 genes.
The model file names no subsystems; reactions are grouped by the subsystem or pathway that their identifiers have in BiGG, VMH, KEGG or MetaCyc, so a group may be only a fragment of its pathway.

1. ATP:D-ribulose 5-phosphotransferase, EC 2.7.1.16, 2.7.1.47
   ATP + D-Ribulose ⇌ ADP + H+ + D-Ribulose5-phosphate  (cytosol)
   Genes: BT_0350

2. L-Arabinose aldose-ketose-isomerase, EC 5.3.1.4
   L-Arabinose ⇌ L-Ribulose  (cytosol)
   Genes: BT_0351

3. ATP:L-ribulose 5-phosphotransferase, EC 2.7.1.16
   ATP + L-Ribulose ⇌ ADP + H+ + L-ribulose-5-phosphate  (cytosol)
   Genes: BT_0350

4. L-ribulose-5-phosphate 4-epimerase, EC 5.1.3.4
   L-ribulose-5-phosphate ⇌ D-Xylulose5-phosphate  (cytosol)
   Genes: BT_0353

5. ATP:D-xylulose 5-phosphotransferase, EC 2.7.1.17
   ATP + D-Lyxulose ⇌ ADP + H+ + D-Xylulose5-phosphate  (cytosol)
   Genes: BT_4423 and BT_0792

6. D-xylose aldose-ketose-isomerase, EC 5.3.1.5
   Xylose ⇌ D-Lyxulose  (cytosol)
   Genes: BT_0793

7. D-Galacturonate aldose-ketose-isomerase, EC 5.3.1.12
   D-Galacturonate ⇌ D-Tagaturonate  (cytosol)
   Genes: BT_0823

8. D-Altronate:NAD+ 3-oxidoreductase, EC 1.1.1.58
   NAD + D-Altronate ⇌ NADH + H+ + D-Tagaturonate  (cytosol)
   Genes: BT_0825

9. ATP:L-xylulose 1-phosphotransferase, EC 2.7.1.5
   ATP + L-Lyxulose ⇌ ADP + H+ + L-Xylulose 1-phosphate  (cytosol)
   Genes: BT_3763

10. D-altronate hydro-lyase (2-dehydro-3-deoxy-D-gluconate-forming), EC 4.2.1.7
   D-Altronate → H2O + 2-keto-3-deoxygluconate  (cytosol)
   Genes: BT_0486

11. D-Mannonate:NAD+ 5-oxidoreductase, EC 1.1.1.57
   NAD + D-Mannonate ⇌ NADH + H+ + D-Fructuronate  (cytosol)
   Genes: BT_0130 and BT_1433

12. D-glucuronate aldose-ketose-isomerase, EC 5.3.1.12
   Glucuronate ⇌ D-Fructuronate  (cytosol)
   Genes: BT_0823

13. D-mannonate hydro-lyase, EC 4.2.1.8
   D-Mannonate → H2O + 2-keto-3-deoxygluconate  (cytosol)
   Genes: BT_0129 and BT_1432

14. UTP:alpha-D-glucose-1-phosphate uridylyltransferase, EC 2.7.7.9
   UTP + Glucose-1-phosphate → PPi + UDP-glucose  (cytosol)

Genes: BT_4423, BT_0792, BT_0353, BT_0350, BT_0351, BT_0793, BT_0823, BT_0825, BT_3763, BT_0486, BT_0130, BT_1433, BT_0129, BT_1432

Subsystem: Pentose and glucuronate interconversions